SRR9205683.asm1 (Gibbons-Lab/2021_microbiome_course_data): Carbohydrates and related molecules
Organism: an organism or community that the file does not name
9 reactions and 7 genes.
The model file names no subsystems; reactions are grouped by the subsystem or pathway that their identifiers have in BiGG, VMH, KEGG or MetaCyc, so a group may be only a fragment of its pathway.

- Aminoacetaldehyde C2H5NO + H2O + NAD+ -> Glycine + 2 H+ + NADH in the cytosol. Aldehyde dehydrogenase  aminoacetaldehyde  NAD, no gene assigned.
- L-Arabinose + H+ + NADPH <-> L Arabinitol + NADP+ in the cytosol. Arabinose reductase (EC 1.1.1.2, 1.1.1.21), encoded by k141_85_146.
- D Galactarate -> 5 Dehydro 4 deoxy D glucarate + H2O in the cytosol. Galactarate dehydratase (EC 4.2.1.42), encoded by k141_88_10.
- 5 Dehydro 4 deoxy D glucarate -> 2 Hydroxy 3 oxopropanoate + Pyruvate in the cytosol. 5 dehydro 4 deoxyglucarate aldolase (EC 4.1.2.20), no gene assigned.
- (R)-Glycerate + NAD+ <-> 2 Hydroxy 3 oxopropanoate + H+ + NADH in the cytosol. 2 hydroxy 3 oxopropionate reductase  NAD (EC 1.1.1.60), no gene assigned.
- 2-Inosose + ATP -> ADP + Dihydroxyacetone phosphate + 2 H+ + Malonate semialdehyde in the cytosol. Inositol catabolic reactions  lumped, encoded by k141_70_213 and k141_90_53.
- Dextrin + 2 H2O -> 2 D-Glucose in the cytosol. Maltodextrin glucosidase  dextrin, encoded by k141_37_17.
- Beta D glucose 6 phosphate <-> Beta D Glucose 1 phosphate in the cytosol. B phosphoglucomutase (EC 5.4.2.6), encoded by k141_23_140.
- FADH2 [cytosol] + 2 H+ [extracellular space] + Menaquinone 7 [cytosol] -> FAD [cytosol] + 2 H+ [cytosol] + Menaquinol 7 [cytosol]. Succinate dehydrogenase, encoded by k141_70_27.